One subsystem of 1689.18 (emmamglass/PATHGENN), a genome-scale metabolic model of Bifidobacterium dentium: 49 reactions and 41 genes.
The model file names no subsystems; reactions are grouped by the subsystem or pathway that their identifiers have in BiGG, VMH, KEGG or MetaCyc, so a group may be only a fragment of its pathway.
The model names genes by KEGG entries, such as bdn:BBDE_0708. These are probably homologs, not this organism's own genes.

- H+ + Orotidylic acid -> CO2 + UMP in the cytosol. ODCase (EC 4.1.1.23), encoded by bdn:BBDE_0708 or bde:BDP_1093.
- H2O + UMP -> Uridine + Phosphate in the cytosol. Rxnqt-4150 (EC 3.1.3.5), encoded by bde:BDP_1244 or bih:BIP78_1623 or ido:I598_0456 or bdn:BBDE_1648.
- ITP + Uridine <-> IDP + H+ + UMP in the cytosol. ITP:uridine 5'-phosphotransferase (EC 2.7.1.48), encoded by ruk:A4V00_06525.
- ITP + Cytidine <-> CMP + H+ + IDP in the cytosol. ITP:cytidine 5'-phosphotransferase (EC 2.7.1.48), encoded by ruk:A4V00_06525.
- Uridine + dUTP <-> dUDP + H+ + UMP in the cytosol. dUTP:uridine 5'-phosphotransferase (EC 2.7.1.48), encoded by ruk:A4V00_06525.
- dGTP + Uridine <-> dGDP + H+ + UMP in the cytosol. dGTP:uridine 5'-phosphotransferase (EC 2.7.1.48), encoded by ruk:A4V00_06525.
- GTP + Uridine <-> GDP + H+ + UMP in the cytosol. GTP:uridine 5'-phosphotransferase (EC 2.7.1.48), encoded by ruk:A4V00_06525.
- UTP + Uridine <-> UDP + H+ + UMP in the cytosol. UTP:uridine 5'-phosphotransferase (EC 2.7.1.48), encoded by ruk:A4V00_06525.
- Uridine + dCTP <-> H+ + UMP + dCDP in the cytosol. dCTP:uridine 5'-phosphotransferase (EC 2.7.1.48), encoded by ruk:A4V00_06525.
- Uridine + TTP <-> H+ + UMP + dTDP in the cytosol. dTTP:uridine 5'-phosphotransferase (EC 2.7.1.48), encoded by ruk:A4V00_06525.
- ATP + Uridine <-> ADP + H+ + UMP in the cytosol. ATP:uridine 5'-phosphotransferase (EC 2.7.1.48), encoded by ruk:A4V00_06525.
- dATP + Uridine <-> H+ + UMP + dADP in the cytosol. dATP:uridine 5'-phosphotransferase (EC 2.7.1.48), encoded by ruk:A4V00_06525.
- ATP + H+ + UMP <-> ADP + UDP in the cytosol. Ump Kinase (EC 2.7.4.14, 2.7.4.22, 2.7.4.4), encoded by gez:FE251_07890 or bde:BDP_1199 or rho:RHOM_07605.
- dATP + Cytidine <-> dADP + CMP + H+ in the cytosol. dATP:cytidine 5'-phosphotransferase (EC 2.7.1.48), encoded by ruk:A4V00_06525.
- TTP + Cytidine <-> dTDP + CMP + H+ in the cytosol. dTTP:cytidine 5'-phosphotransferase (EC 2.7.1.48), encoded by ruk:A4V00_06525.
- ATP + H+ + dTMP <-> ADP + dTDP in the cytosol. Thymidylate Kinase (EC 2.7.4.12, 2.7.4.13, 2.7.4.9), encoded by bdn:BBDE_0238.
- dCTP + Cytidine <-> dCDP + CMP + H+ in the cytosol. dCTP:cytidine 5'-phosphotransferase (EC 2.7.1.48), encoded by ruk:A4V00_06525.
- ATP + H+ + dCMP <-> ADP + dCDP in the cytosol. Cytidylate Kinase (EC 2.7.4.14, 2.7.4.25), encoded by gez:FE251_07890 or rho:RHOM_07605.
- H2O + dCDP -> Phosphate + 2 H+ + dCMP in the cytosol. dCDP nucleotidohydrolase (EC 3.6.1.12, 3.6.1.6), encoded by mfol:DXT68_01060.
- dCMP + H2O -> Deoxycytidine + Phosphate in the cytosol. 5'-Nucleotidase (Dcmp) (EC 3.1.3.-, 3.1.3.5), encoded by bde:BDP_1244 or bih:BIP78_1623 or ido:I598_0456 or bdn:BBDE_1648.
- CDP + trdrd <-> H2O + dCDP + trdox in the cytosol. 2'-Deoxycytidine diphosphate:oxidized-thioredoxin 2'-oxidoreductase (EC 1.17.4.1), encoded by naa:Nps_03390.
- trdox + NADPH + H+ <-> trdrd + NADP in the cytosol. Thioredoxin Reductase (Nadph) (EC 1.6.4.5, 1.8.1.9), encoded by abac:LuPra_00391 or bdn:BBDE_2134 or tsm:ASU32_13775.
- UDP + trdrd <-> H2O + dUDP + trdox in the cytosol. 2'-Deoxyuridine 5'-diphosphate:oxidized-thioredoxin (EC 1.17.4.1), encoded by naa:Nps_03390.
- dUTP + Cytidine <-> CMP + H+ + dUDP in the cytosol. dUTP:cytidine 5'-phosphotransferase (EC 2.7.1.48), encoded by ruk:A4V00_06525.
- ATP + H+ + dUMP <-> ADP + dUDP in the cytosol. ATP:dUMP phosphotransferase (EC 2.7.4.4, 2.7.4.9), encoded by bdn:BBDE_0238.
- dGTP + Cytidine <-> CMP + H+ + dGDP in the cytosol. dGTP:cytidine 5'-phosphotransferase (EC 2.7.1.48), encoded by ruk:A4V00_06525.
- CMP + H2O -> Cytidine + Phosphate in the cytosol. Cytidine-5'-Monophosphate Phosphohydrolase (EC 3.1.3.5, 3.1.3.91), encoded by bde:BDP_1244 or bih:BIP78_1623 or ido:I598_0456 or bdn:BBDE_1648.
- H2O + Cytidine <-> Cytosine + beta-D-Ribofuranose in the cytosol. Cytidine ribohydrolase (EC 3.2.2.-, 3.2.2.8), encoded by bde:BDP_1920.
- UTP + Cytidine <-> UDP + CMP + H+ in the cytosol. UTP:cytidine 5'-phosphotransferase (EC 2.7.1.48), encoded by ruk:A4V00_06525.
- ATP + Cytidine <-> ADP + CMP + H+ in the cytosol. ATP:cytidine 5'-phosphotransferase (EC 2.7.1.-, 2.7.1.213, 2.7.1.48), encoded by ruk:A4V00_06525.
- GTP + Cytidine <-> GDP + CMP + H+ in the cytosol. GTP:cytidine 5'-phosphotransferase (EC 2.7.1.-, 2.7.1.48), encoded by ruk:A4V00_06525.
- ATP + CMP + H+ <-> CDP + ADP in the cytosol. Cytidylate Kinase (EC 2.7.4.14, 2.7.4.25), encoded by gez:FE251_07890 or rho:RHOM_07605.
- UppppU + H2O -> UTP + H+ + UMP in the cytosol. P1,P4-Bis(5'-Uridyl)-Tetraphosphate Uridylohydrolase (EC 3.6.1.17), encoded by pyw:PYWP30_01139 or pas:Pars_2202.
- UTP + H2O + ATP + L-Glutamine -> CTP + ADP + Phosphate + L-Glutamate + 2 H+ in the cytosol. CTP synthase (EC 6.3.4.2), encoded by bde:BDP_1030.
- H2O + CTP + H+ <-> NH3 + UTP in the cytosol. CTP aminohydrolase (EC 3.5.4.13), encoded by bde:BDP_2233.
- ATP + NH3 + UTP -> ADP + Phosphate + CTP + 2 H+ in the cytosol. Utp:Ammonia Ligase (Adp-Forming) (EC 6.3.4.2), encoded by bde:BDP_1030.
- PPi + H+ + Orotidylic acid <-> PRPP + Orotate in the cytosol. OPRT (EC 2.4.2.10), encoded by bde:BDP_1096 or psyc:DABAL43B_2331 or bla:BLA_0674.
- Uracil + PRPP -> PPi + H+ + UMP in the cytosol. UMP diphosphorylase (EC 2.4.2.9), encoded by bde:BDP_0202.
- NAD + S-Dihydroorotate <-> Orotate + NADH + H+ in the cytosol. (S)-Dihydroorotate:Nad+ Oxidoreductase (EC 1.3.1.14, 1.3.3.2), encoded by bgx:ESN35_01280 or bde:BDP_1095 or tsu:Tresu_2513.
- Chinone + S-Dihydroorotate <-> Quinol + Orotate in the cytosol. (S)-dihydroorotate:quinone oxidoreductase (EC 1.3.5.2), encoded by bde:BDP_1799.
- H2O + 2 ATP + L-Glutamine + H2CO3 -> Carbamoylphosphate + 2 ADP + Phosphate + L-Glutamate + 2 H+ in the cytosol. CARBPSYN-RXN (EC 6.3.5.5), encoded by haxi:HAALTHF_04080n or bde:BDP_0738 or bde:BDP_0739 or meb:Abm4_0381.
- L-Aspartate + Carbamoylphosphate -> Phosphate + H+ + N-Carbamoyl-L-aspartate in the cytosol. ASPCARBTRANS-RXN (EC 2.1.3.2), encoded by bdn:BBDE_1044 or bde:BDP_1091.
- N-Carbamoyl-L-aspartate + H+ <-> S-Dihydroorotate + H2O in the cytosol. Dihydroorotase (EC 3.5.2.3), encoded by bde:BDP_1092.
- H2O + H+ + dCTP <-> NH3 + dUTP in the cytosol. Dctp Deaminase (EC 3.5.4.13), encoded by bde:BDP_2233.
- dUTP + H2O -> dUMP + PPi + 2 H+ in the cytosol. Dutp Pyrophosphatase (EC 3.6.1.19, 3.6.1.23), encoded by bde:BDP_1344 or bde:BDP_1399 or cst:CLOST_0588 or bde:BDP_0331.
- H2O + dUMP -> Deoxyuridine + Phosphate in the cytosol. 5'-Nucleotidase (Dump) (EC 3.1.3.5), encoded by bde:BDP_1244 or bih:BIP78_1623 or ido:I598_0456 or bdn:BBDE_1648.
- 5-10-Methylenetetrahydrofolate + dUMP -> dTMP + Dihydrofolate in the cytosol. 5,10-Methylenetetrahydrofolate:dUMP C-methyltransferase (EC 2.1.1.45), encoded by bde:BDP_0527.
- dTMP + H2O -> Thymidine + Phosphate in the cytosol. 5'-nucleotidase (dTMP) (EC 3.1.3.35, 3.1.3.5), encoded by bde:BDP_1244 or bih:BIP78_1623 or ido:I598_0456 or bdn:BBDE_1648.
- dCTP + H2O -> PPi + 2 H+ + dCMP in the cytosol. dCTP nucleotidohydrolase (EC 3.6.1.12, 3.6.1.65, 3.6.1.9), encoded by mfol:DXT68_01060.

Subsystem: Pyrimidine metabolism